Cardiolipin Biosynthesis CL(20:3(11Z,14Z,17Z)/18:4(6Z,9Z,12Z,15Z)/22:6(4Z,7Z,10Z,13Z,16Z,19Z)/14:0) (SMP0244247)

Organism: Homo sapiens
Category: Metabolite Pathway / Metabolic

Summary:
Cardiolipin (CL) is an important component of the inner mitochondrial membrane where it constitutes about 20% of the total lipid composition. It is essential for the optimal function of numerous enzymes that are involved in mitochondrial energy metabolism (Wikipedia). Cardiolipin biosynthesis occurs mainly in the mitochondria, but there also exists an alternative synthesis route for CDP-diacylglycerol that takes place in the endoplasmic reticulum. This second route may supplement this pathway. All membrane-localized enzymes are coloured dark green in the image. First, dihydroxyacetone phosphate (or glycerone phosphate) from glycolysis is used by the cytosolic enzyme glycerol-3-phosphate dehydrogenase [NAD(+)] to synthesize sn-glycerol 3-phosphate. Second, the mitochondrial outer membrane enzyme glycerol-3-phosphate acyltransferase esterifies an acyl-group to the sn-1 position of sn-glycerol 3-phosphate to form 1-acyl-sn-glycerol 3-phosphate (lysophosphatidic acid or LPA). Third, the enzyme 1-acyl-sn-glycerol-3-phosphate acyltransferase converts LPA into phosphatidic acid (PA or 1,2-diacyl-sn-glycerol 3-phosphate) by esterifying an acyl-group to the sn-2 position of the glycerol backbone. PA is then transferred to the inner mitochondrial membrane to continue cardiolipin synthesis. Fourth, magnesium-dependent phosphatidate cytidylyltransferase catalyzes the conversion of PA into CDP-diacylglycerol. Fifth, CDP-diacylglycerol--glycerol-3-phosphate 3-phosphatidyltransferase synthesizes phosphatidylglycerophosphate (PGP). Sixth, phosphatidylglycerophosphatase and protein-tyrosine phosphatase dephosphorylates PGP to form phosphatidylglycerol (PG). Last, cardiolipin synthase catalyzes the synthesis of cardiolipin by transferring a phosphatidyl group from a second CDP-diacylglycerol to PG. It requires a divalent metal cation cofactor.

Proteins:
Glycerol-3-phosphate dehydrogenase [NAD(+)], cytoplasmic (GPD1, P21695); 1-Acyl-sn-glycerol-3-phosphate acyltransferase epsilon (AGPAT5, Q9NUQ2); Phosphatidate cytidylyltransferase 2 (CDS2, O95674); CDP-diacylglycerol--glycerol-3-phosphate 3-phosphatidyltransferase, mitochondrial (PGS1, Q32NB8); Phosphatidylglycerophosphatase and protein-tyrosine phosphatase 1 (PTPMT1, Q8WUK0); Cardiolipin synthase (CRLS1, Q9UJA2); Glycerol-3-phosphate acyltransferase

Genes in the diagram:
GPAM

Metabolites:
Coenzyme A; Cytidine monophosphate; Cytidine triphosphate; Dihydroxyacetone phosphate; Eicosatrienoyl-CoA; Glycerol 3-phosphate; Hydrogen Ion; NAD; NADH; PG(16:0/16:0); Phosphate; Pyrophosphate; Stearidonoyl-CoA; Water

Reactions among these elements:
1. Dihydroxyacetone phosphate + NADH => Glycerol 3-phosphate + NAD; catalyst: Glycerol-3-phosphate dehydrogenase [NAD(+)], cytoplasmic (GPD1)

References:
PMID 16678169, PMID 21173190, PMID 22409430, PMID 18238778, PMID 16460752, PMID 24549054, PMID 7772607, PMID 14702039, PMID 17974005